# Cardiolipin Biosynthesis CL(22:5(7Z,10Z,13Z,16Z,19Z)/22:5(4Z,7Z,10Z,13Z,16Z)/22:6(4Z,7Z,10Z,13Z,16Z,19Z)/16:1(9Z)) (SMP0072543, PW073559)

Organism: Mus musculus
Category: Metabolic

## Steps
1. NADH + Dihydroxyacetone phosphate + Hydrogen Ion => NAD + Glycerol 3-phosphate; catalyst: Glycerol-3-phosphate dehydrogenase [NAD(+)], cytoplasmic (Gpd1)
2. Clupanodonoyl-CoA + Glycerol 3-phosphate => Coenzyme A + LPA(22:5(7Z,10Z,13Z,16Z,19Z)/0:0); catalyst: Glycerol-3-phosphate acyltransferase 1, mitochondrial (Gpam)
3. Osbondoyl-CoA + LPA(22:5(7Z,10Z,13Z,16Z,19Z)/0:0) => Coenzyme A + PA(22:5(7Z,10Z,13Z,16Z,19Z)/22:5(4Z,7Z,10Z,13Z,16Z)); catalyst: 1-acyl-sn-glycerol-3-phosphate acyltransferase epsilon (Agpat5)
4. Transport: PA(22:5(7Z,10Z,13Z,16Z,19Z)/22:5(4Z,7Z,10Z,13Z,16Z)) [Mitochondrial Outer Membrane] => PA(22:5(7Z,10Z,13Z,16Z,19Z)/22:5(4Z,7Z,10Z,13Z,16Z)) [Mitochondrial Inner Membrane]
5. Cytidine triphosphate + PA(22:5(7Z,10Z,13Z,16Z,19Z)/22:5(4Z,7Z,10Z,13Z,16Z)) => CDP-DG(22:5(7Z,10Z,13Z,16Z,19Z)/22:5(4Z,7Z,10Z,13Z,16Z)) + Pyrophosphate; catalyst: Phosphatidate cytidylyltransferase 2 (Cds2); EC 2.7.7.41
6. CDP-DG(22:5(7Z,10Z,13Z,16Z,19Z)/22:5(4Z,7Z,10Z,13Z,16Z)) + Glycerol 3-phosphate => Cytidine monophosphate + PGP(22:5(7Z,10Z,13Z,16Z,19Z)/22:5(4Z,7Z,10Z,13Z,16Z)); catalyst: CDP-diacylglycerol--glycerol-3-phosphate 3-phosphatidyltransferase, mitochondrial (Pgs1); EC 2.7.8.5
7. Water + PGP(22:5(7Z,10Z,13Z,16Z,19Z)/22:5(4Z,7Z,10Z,13Z,16Z)) => PG(22:5(7Z,10Z,13Z,16Z,19Z)/22:5(4Z,7Z,10Z,13Z,16Z)) + Phosphate; catalyst: Phosphatidylglycerophosphatase and protein-tyrosine phosphatase 1 (Ptpmt1)
8. PG(22:5(7Z,10Z,13Z,16Z,19Z)/22:5(4Z,7Z,10Z,13Z,16Z)) + CDP-DG(22:6(4Z,7Z,10Z,13Z,16Z,19Z)/16:1(9Z)) => Cytidine monophosphate + CL(22:5(7Z,10Z,13Z,16Z,19Z)/22:5(4Z,7Z,10Z,13Z,16Z)/22:6(4Z,7Z,10Z,13Z,16Z,19Z)/16:1(9Z)); catalyst: Cardiolipin synthase (CMP-forming) (Crls1)

## Linked pathways
Glycolysis via Dihydroxyacetone phosphate

## Proteins
Glycerol-3-phosphate acyltransferase 1, mitochondrial (Gpam, Q61586); Phosphatidylglycerophosphatase and protein-tyrosine phosphatase 1 (Ptpmt1, Q66GT5); CDP-diacylglycerol--glycerol-3-phosphate 3-phosphatidyltransferase, mitochondrial (Pgs1, Q8BHF7); Phosphatidate cytidylyltransferase 2 (Cds2, Q99L43); 1-acyl-sn-glycerol-3-phosphate acyltransferase epsilon (Agpat5, Q9D1E8); Cardiolipin synthase (CMP-forming) (Crls1, Q80ZM8); Glycerol-3-phosphate dehydrogenase [NAD(+)], cytoplasmic (Gpd1, P13707)

## Metabolites
CDP-DG(22:5(7Z,10Z,13Z,16Z,19Z)/22:5(4Z,7Z,10Z,13Z,16Z)); CDP-DG(22:6(4Z,7Z,10Z,13Z,16Z,19Z)/16:1(9Z)); CL(22:5(7Z,10Z,13Z,16Z,19Z)/22:5(4Z,7Z,10Z,13Z,16Z)/22:6(4Z,7Z,10Z,13Z,16Z,19Z)/16:1(9Z)); Clupanodonoyl-CoA; Coenzyme A; Cytidine monophosphate; Cytidine triphosphate; Dihydroxyacetone phosphate; Glycerol 3-phosphate; Hydrogen Ion; LPA(22:5(7Z,10Z,13Z,16Z,19Z)/0:0); NAD; NADH; Osbondoyl-CoA; PA(22:5(7Z,10Z,13Z,16Z,19Z)/22:5(4Z,7Z,10Z,13Z,16Z)); PG(22:5(7Z,10Z,13Z,16Z,19Z)/22:5(4Z,7Z,10Z,13Z,16Z)); PGP(22:5(7Z,10Z,13Z,16Z,19Z)/22:5(4Z,7Z,10Z,13Z,16Z)); Phosphate; Pyrophosphate; Water

## Summary
Cardiolipin (CL) is an important component of the inner mitochondrial membrane where it constitutes about 20% of the total lipid composition. It is essential for the optimal function of numerous enzymes that are involved in mitochondrial energy metabolism (Wikipedia). Cardiolipin biosynthesis occurs mainly in the mitochondria, but there also exists an alternative synthesis route for CDP-diacylglycerol that takes place in the endoplasmic reticulum. This second route may supplement this pathway. All membrane-localized enzymes are coloured dark green in the image. First, dihydroxyacetone phosphate (or glycerone phosphate) from glycolysis is used by the cytosolic enzyme glycerol-3-phosphate dehydrogenase [NAD(+)] to synthesize sn-glycerol 3-phosphate. Second, the mitochondrial outer membrane enzyme glycerol-3-phosphate acyltransferase esterifies an acyl-group to the sn-1 position of sn-glycerol 3-phosphate to form 1-acyl-sn-glycerol 3-phosphate (lysophosphatidic acid or LPA). Third, the enzyme 1-acyl-sn-glycerol-3-phosphate acyltransferase converts LPA into phosphatidic acid (PA or 1,2-diacyl-sn-glycerol 3-phosphate) by esterifying an acyl-group to the sn-2 position of the glycerol backbone. PA is then transferred to the inner mitochondrial membrane to continue cardiolipin synthesis. Fourth, magnesium-dependent phosphatidate cytidylyltransferase catalyzes the conversion of PA into CDP-diacylglycerol. Fifth, CDP-diacylglycerol--glycerol-3-phosphate 3-phosphatidyltransferase synthesizes phosphatidylglycerophosphate (PGP). Sixth, phosphatidylglycerophosphatase and protein-tyrosine phosphatase dephosphorylates PGP to form phosphatidylglycerol (PG). Last, cardiolipin synthase catalyzes the synthesis of cardiolipin by transferring a phosphatidyl group from a second CDP-diacylglycerol to PG. It requires a divalent metal cation cofactor.